methylerythritol phosphate pathway I in Nostoc punctiforme
Subsystem of Nostoc-punctiforme (paromita98/RECONSTRUCTION-OF-GENOME-SCALE-METABOLIC-MODEL), a genome-scale metabolic model of Nostoc punctiforme. It holds 13 reactions and 6 genes.

reaction | equation | compartment | EC | gene rule | PMID
rxn03907_c0: CTP: 2-C-Methyl-D-erythritol 4-phosphate cytidylyltransferase | CTP + 2-C-methyl-D-erythritol4-phosphate ⇌ PPi + 4--cytidine5-diphospho-2-C-methyl-D-erythritol | cytosol | 2.7.7.60 | NC_010628_1_6218985_6219650 | -
rxn03908_c0: ATP:4-(Cytidine 5'-diphospho)-2-C-methyl-D-erythritol 2-phosphotransferase | ATP + 4--cytidine5-diphospho-2-C-methyl-D-erythritol → H+ + ADP + 2-phospho-4--cytidine5-diphospho-2-C-methyl-D-erythritol | cytosol | 2.7.1.148 | - | -
rxn03910_c0: 2-Phospho-4-(cytidine 5'-diphospho)-2-C-methyl-D-erythritol CMP-lyase (cyclizing) | 2-phospho-4--cytidine5-diphospho-2-C-methyl-D-erythritol → CMP + 2-C-methyl-D-erythritol2-4-cyclodiphosphate | cytosol | 4.6.1.12 | - | -
rxn05293_c0: 2C-methyl-D-erythritol 2,4 cyclodiphosphate dehydratase | H+ + NADH + 2-C-methyl-D-erythritol2-4-cyclodiphosphate → H2O + NAD + 1-Hydroxy-2-methyl-2-butenyl 4-diphosphate | cytosol | 1.17.7.3 | NC_010628_1_6264066_6265289 | -
rxn04113_c0: isopentenyl-diphosphate:NAD(P)+ oxidoreductase | H+ + NADPH + 1-Hydroxy-2-methyl-2-butenyl 4-diphosphate → H2O + NADP + Isopentenyldiphosphate | cytosol | 1.17.7.4, 1.17.1.2 | NC_010628_1_4089992_4088814 | -
rxn00830_c0: Isopentenyl-diphosphate delta3-delta2-isomerase | Isopentenyldiphosphate ⇌ DMAPP | cytosol | 5.3.3.2 | NC_010628_1_1497509_1496541 | -
rxn08352_c0: 1-hydroxy-2-methyl-2-(E)-butenyl 4-diphosphate reductase (dmpp) | H2O + NAD + DMAPP → H+ + NADH + 1-Hydroxy-2-methyl-2-butenyl 4-diphosphate | cytosol | 1.17.7.4, 1.17.1.2 | NC_010628_1_4089992_4088814 | -
rxn04996_c0: dimethyallyl diphosphate:NADP+ oxidoreductase | H+ + NADPH + 1-Hydroxy-2-methyl-2-butenyl 4-diphosphate → H2O + NADP + DMAPP | cytosol | 1.17.7.4, 1.17.1.2 | NC_010628_1_4089992_4088814 | -
rxn08756_c0: isopentenyl-diphosphate:NAD+ oxidoreductase | H+ + NADH + 1-Hydroxy-2-methyl-2-butenyl 4-diphosphate → H2O + NAD + Isopentenyldiphosphate | cytosol | 1.17.7.4, 1.17.1.2 | NC_010628_1_4089992_4088814 | -
rxn26477_c0: (E)-4-hydroxy-3-methylbut-2-enyl-diphosphate synthase | 2 H+ + 2-C-methyl-D-erythritol2-4-cyclodiphosphate + 2 Reducedferredoxin → H2O + 1-Hydroxy-2-methyl-2-butenyl 4-diphosphate + 2 Oxidizedferredoxin | cytosol | 1.17.7.1, 1.17.4.3 | NC_010628_1_6264066_6265289 | -
rxn03909_c0: 1-Deoxy-D-xylulose-5-phosphate pyruvate-lyase (carboxylating) | H+ + Pyruvate + Glyceraldehyde3-phosphate → CO2 + 1-deoxy-D-xylulose5-phosphate | cytosol | 2.2.1.7, 4.1.3.37 | NC_010628_1_6750856_6752760 | -
rxn03958_c0: 1-Deoxy-D-xylulose-5-phosphate isomeroreductase | NADP + 2-C-methyl-D-erythritol4-phosphate ⇌ H+ + NADPH + 1-deoxy-D-xylulose5-phosphate | cytosol | 1.1.1.267 | NC_010628_1_7375900_7374758 | -
rxn13773_c0: Isopentenyl phosphate isomerase | Isopentenyl phosphate ⇌ DMAP | cytosol | 5.3.3.2 | NC_010628_1_1497509_1496541 | -

Genes: NC_010628_1_1497509_1496541, NC_010628_1_6218985_6219650, NC_010628_1_6750856_6752760, NC_010628_1_7375900_7374758, NC_010628_1_4089992_4088814, NC_010628_1_6264066_6265289